One subsystem of EMBL GEMs Bacillus subtilis subsp subtilis str 168, a genome-scale metabolic model of Bacillus subtilis subsp subtilis str 168: 8 reactions and 13 genes.
The model file names no subsystems; reactions are grouped by the subsystem or pathway that their identifiers have in BiGG, VMH, KEGG or MetaCyc, so a group may be only a fragment of its pathway.

1. Alanine racemase, EC 5.1.1.1
   L-Alanine <-> D-Alanine  (cytosol)
   Genes: NP_388345.1 or NP_389646.1

2. L-alanine transaminase, EC 2.6.1.2
   2-Oxoglutarate + L-Alanine <-> L-Glutamate + Pyruvate  (cytosol)
   Genes: NP_388399.1 or NP_391018.2

3. Aspartate transaminase, EC 2.6.1.1
   2-Oxoglutarate + L-Aspartate <-> L-Glutamate + Oxaloacetate  (cytosol)
   Genes: NP_388399.1 or NP_388838.1 or NP_390118.1

4. L-asparaginase, EC 3.5.1.38
   L-Asparagine + H2O -> L-Aspartate + Ammonium  (periplasm)
   Genes: NP_388151.1

5. L-asparaginase, EC 3.5.1.38
   L-Asparagine + H2O -> L-Aspartate + Ammonium  (cytosol)
   Genes: NP_390239.1

6. Asparagine synthase (glutamine-hydrolysing), EC 6.3.5.4
   L-Aspartate + ATP + L-Glutamine + H2O -> AMP + L-Asparagine + L-Glutamate + H+ + Diphosphate  (cytosol)
   Genes: NP_388960.2 or NP_390932.1 or NP_391871.2

7. L-aspartate oxidase, EC 1.4.3.2
   L-Aspartate + H2O + O2 -> Hydrogen peroxide + Ammonium + Oxaloacetate  (cytosol)
   Genes: NP_390665.1

8. L-aspartase, EC 4.3.1.1
   L-Aspartate -> Fumarate + Ammonium  (cytosol)
   Genes: NP_390238.2

Genes: NP_388345.1, NP_389646.1, NP_388399.1, NP_391018.2, NP_390239.1, NP_388151.1, NP_388960.2, NP_390932.1, NP_391871.2, NP_390665.1, NP_390238.2, NP_388838.1, NP_390118.1

Subsystem: Alanine and Aspartate Metabolism